# Cardiolipin Biosynthesis CL(10:0/12:0/16:1(9Z)/24:0) (PW003837)

Organism: Saccharomyces cerevisiae S288C
Source: YMDB

## Reactions of these enzymes among the pathway's metabolites
1. PA(10:0/12:0) + Hydrogen Ion + Cytidine triphosphate => Pyrophosphate + CDP-DG(10:0/12:0); enzyme: Phosphatidate cytidylyltransferase (CDS1), Phosphatidate cytidylyltransferase, mitochondrial (TAM41)
2. CDP-DG(10:0/12:0) + Glycerol 3-phosphate => PGP(16:0/16:0) + Hydrogen Ion + Cytidine monophosphate; enzyme: CDP-diacylglycerol--glycerol-3-phosphate 3-phosphatidyltransferase (PGS1)
3. PGP(16:0/16:0) + water => phosphate + PG(16:0/16:0); enzyme: Phosphatidylglycerophosphatase GEP4, mitochondrial (GEP4)
4. PG(16:0/16:0) + CDP-DG(16:1(9Z)/24:0) => Cytidine monophosphate + Hydrogen Ion + CL(10:0/12:0/16:1(9Z)/24:0); enzyme: Cardiolipin synthase (CRD1)
5. CL(10:0/12:0/16:1(9Z)/24:0) => 1-MLCL(0:0/10:0/12:0/16:1(9Z)); enzyme: Cld1p (N1P9W4)
6. 2-MLCL(10:0/12:0/16:1(9Z)/0:0) => CL(10:0/12:0/16:1(9Z)/24:0); enzyme: Taz1p (N1NWI7)

## Proteins
Probable 1-acyl-sn-glycerol-3-phosphate acyltransferase (SLC1, YDL052C, P33333); Glycerol-3-phosphate O-acyltransferase 1 (GPT1, YBL011W, P32784); Glycerol-3-phosphate O-acyltransferase 2 (GPT2, YKR067W, P36148); Lysophospholipid acyltransferase (ALE1, YOR175C, Q08548); CDP-diacylglycerol--glycerol-3-phosphate 3-phosphatidyltransferase (PGS1, YCL004W, P25578); Phosphatidate cytidylyltransferase (CDS1, YBR029C, P38221); Cardiolipin synthase (CRD1, YDL142C, Q07560); Lipase 5 (TGL5, YOR081C, Q12043); Lipase 4 (TGL4, YKR089C, P36165); Phosphatidylglycerophosphatase GEP4, mitochondrial (GEP4, YHR100C, P38812); Taz1p (N1NWI7); Cld1p (N1P9W4); Mitochondrial distribution and morphology protein 35 (MDM35, YKL053C-A, O60200); Mitochondrial distribution and morphology protein 10 (MDM10, YAL010C, P18409); Maintenance of mitochondrial morphology protein 1 (MMM1, YLL006W, P41800); Mitochondrial distribution and morphology protein 34 (MDM34, YGL219C, P53083); Phosphatidate cytidylyltransferase, mitochondrial (TAM41, YGR046W, P53230); Protein UPS1, mitochondrial (UPS1, YLR193C, Q05776); Lysophosphatidic acid:oleoyl-CoA acyltransferase 1 (LOA1, YPR139C, Q06508); Mitochondrial distribution and morphology protein 12 (MDM12, YOL009C, Q92328)

## Metabolites
Coenzyme A; Glycerol 3-phosphate; Pyrophosphate; LPA(16:0/0:0); Cytidine triphosphate; Palmityl-CoA; Dihydroxyacetone phosphate; Cytidine monophosphate; NADPH; NADP; hexadec-2-enoyl-CoA; palmitoyl-CoA; hydron; water; phosphate; PA(16:0/16:1(9Z)); CL(10:0/12:0/16:1(9Z)/24:0); 1-MLCL(0:0/10:0/12:0/16:1(9Z)); 2-MLCL(10:0/12:0/16:1(9Z)/0:0); CDP-DG(10:0/12:0); CDP-DG(16:1(9Z)/24:0); PA(10:0/12:0); PGP(16:0/16:0); PG(16:0/16:0); Glycerone phosphate